Pantoea.dispersa_24_model (LanCong07/maize): Cofactor and Prosthetic Group Metabolism
Organism: Pantoea dispersa
3 reactions.
The model file names no subsystems; reactions are grouped by the subsystem or pathway that their identifiers have in BiGG, VMH, KEGG or MetaCyc, so a group may be only a fragment of its pathway.

1. Dephospho-CoA kinase (DPCOAK_1)
   ATP + Dephospho-CoA → ADP + CoA + H+  (cytosol)

2. FMN adenylyltransferase (FMNAT_1)
   ATP + FMN C17H19N4O9P + H+ → FAD + Diphosphate  (cytosol)

3. Hydroxyethylthiazole kinase (HETZK_1)
   4-Methyl-5-(2-hydroxyethyl)-thiazole + ATP → 4-Methyl-5-(2-phosphoethyl)-thiazole + ADP + H+  (cytosol)